One subsystem of Model Exported from COBRA Toolbox (emilpaulitz/PCM), a genome-scale metabolic model of Arabidopsis thaliana: 26 reactions and 39 genes.

1. Phosphoglucomutase, EC 5.4.2.2
   beta-D-glucose 6-phosphate ⇌ Glucose 1-phosphate  (chloroplast)
   Genes: PGM3 or PGM2 or PGM

2. alpha-D-glucose 1,6-phosphomutase, EC 5.4.2.2
   2 H+, proton + Glucose 1-phosphate ⇌ D-Glucose 6-phosphate  (chloroplast)
   Genes: PGM

3. D-glucose-6-phosphate aldose-ketose-isomerase, EC 5.3.1.9
   D-Glucose 6-phosphate ⇌ D-Fructose 6-phosphate  (chloroplast)
   Genes: PGI1

4. UDP-glucose:D-fructose-6-phosphate 2-alpha-D-glucosyltransferase, EC 2.4.1.14
   UDP-Glucose + D-Fructose 6-phosphate → Uridine diphosphate + H+, proton + Sucrose 6'-phosphate  (chloroplast)
   Genes: Potri.018G124700 or Potri.018G025100 or Potri.006G064300 or Potri.017G057800 or Potri.013G095500 or Potri.001G317600
   Note: Evidence and GPR from Uniprot or BRENDA

5. UDP-glucose:D-fructose 2-alpha-D-glucosyltransferase, EC 2.4.1.13
   UDP-Glucose + D-Fructose ⇌ Uridine diphosphate + H+, proton + Sucrose  (chloroplast)
   Genes: SUS2
   Note: Evidence and GPR from Uniprot or BRENDA

6. ATP:D-glucose 6-phosphotransferase, EC 2.7.1.1, 2.7.1.2
   Adenosine 5-triphosphate + Glucose + H+, proton → Adenosine 5-diphosphate + D-Glucose 6-phosphate  (chloroplast)

7. UDPG pyrophosphorylase, EC 2.7.7.9
   Uridine triphosphate + H+, proton + Glucose 1-phosphate ⇌ Diphosphate, Pyrophosphate + UDP-Glucose  (chloroplast)
   Genes: UGP3

8. UDP-glucose:glycogen 4-alpha-D-glucosyltransferase, EC 2.4.1.242
   UDP-Glucose + Starch, X+1 glucose units → Uridine diphosphate + H+, proton + Starch, X+2 glucose units  (chloroplast)
   Genes: GBSS1

9. G1P adenylyltransferase, EC 2.7.7.27
   Adenosine 5-triphosphate + H+, proton + Glucose 1-phosphate → Diphosphate, Pyrophosphate + ADP-Glucose  (chloroplast)
   Genes: (APS2 and APL2) or (APS2 and APL4) or (APS2 and APL3) or (APS2 and APL1) or (APL2 and ADG1) or (APL4 and ADG1) or (APL3 and ADG1) or (APL1 and ADG1)

10. starch synthase, EC 2.4.1.21
   H2O, water + ADP-Glucose → Adenosine 5-diphosphate + H+, proton + Starch, X+1 glucose units  (chloroplast)
   Genes: SS3 or SS2 or SS4 or SS1

11. ATP:D-fructose 6-phosphotransferase, EC 2.7.1.1, 2.7.1.4
   Adenosine 5-triphosphate + H+, proton + D-Fructose → Adenosine 5-diphosphate + D-Fructose 6-phosphate  (chloroplast)
   Genes: AT1G66430

12. starch synthase, EC 2.4.1.21
   ADP-Glucose + Starch, X+1 glucose units → Adenosine 5-diphosphate + H+, proton + Starch, X+2 glucose units  (chloroplast)
   Genes: SS3 or SS2 or SS4 or SS1

13. starch synthase, EC 2.4.1.21
   ADP-Glucose + Starch, X+2 glucose units → Adenosine 5-diphosphate + H+, proton + Starch, X+3 glucose units  (chloroplast)
   Genes: SS3 or SS2 or SS4 or SS1

14. amylase, EC 3.2.1.1, 3.2.1.2
   H2O, water + Starch, X+3 glucose units → Maltose + Starch, X+1 glucose units  (chloroplast)
   Genes: (AMY3 and BAM6) or (AMY3 and BAM1) or (AMY3 and BAM2) or (AMY3 and BAM5) or (AMY3 and CT-BMY) or (AMY3 and BMY3)

15. maltose glucohydrolase, EC 3.2.1.20
   H2O, water + Maltose → 2 Glucose  (chloroplast)

16. disproportionating enzyme, EC 2.4.1.25
   Maltose + Starch, X+1 glucose units → Glucose + Starch, X+2 glucose units  (chloroplast)
   Genes: DPE2 or DPE1

17. disproportionating enzyme, EC 2.4.1.25
   Maltose + Starch, X+2 glucose units → Glucose + Starch, X+3 glucose units  (chloroplast)
   Genes: DPE2 or DPE1

18. disproportionating enzyme, EC 2.4.1.25
   2 Starch, X+3 glucose units → Glucose + Starch, X+5 glucose units  (chloroplast)
   Genes: DPE2 or DPE1

19. amylase, EC 3.2.1.1, 3.2.1.2
   H2O, water + Starch, X+5 glucose units → Maltose + Starch, X+3 glucose units  (chloroplast)
   Genes: (AMY3 and BAM6) or (AMY3 and BAM1) or (AMY3 and BAM2) or (AMY3 and BAM5) or (AMY3 and CT-BMY) or (AMY3 and BMY3)

20. 1,4-alpha-D-Glucan:orthophosphate alpha-D-glucosyltransferase, EC 3.2.1.1, 2.4.1.1
   Orthophosphate + Starch, X+3 glucose units ⇌ Glucose 1-phosphate + Starch, X+2 glucose units  (chloroplast)
   Genes: AMY3

21. (starch) phosphorylase, EC 3.2.1.1, 2.4.1.1
   Orthophosphate + Starch, X+2 glucose units → Glucose 1-phosphate + Starch, X+1 glucose units  (chloroplast)
   Genes: AMY3 and PHS2

22. UDP-glucose:glycogen 4-alpha-D-glucosyltransferase, EC 2.4.1.242
   UDP-Glucose + Starch, X+2 glucose units → Uridine diphosphate + H+, proton + Starch, X+3 glucose units  (chloroplast)
   Genes: GBSS1

23. ADP-glucose glucose-1-phosphohydrolase, EC 3.6.1.21
   H2O, water + ADP-Glucose → Adenosine 5-monophosphate + 2 H+, proton + Glucose 1-phosphate  (chloroplast)
   Genes: NUDX14
   Note: Imported from aragem model, gpr from Uniprot

24. sucrose glucohydrolase, EC 3.2.1.10, 3.2.1.20, 3.2.1.26, 3.2.1.48
   H2O, water + Sucrose → Glucose + D-Fructose  (chloroplast)
   Note: Evidence and GPR from Uniprot or BRENDA

25. sucrose-6F-phosphate phosphohydrolase, EC 3.1.3.24
   H2O, water + Sucrose 6'-phosphate → Orthophosphate + 2 H+, proton + Sucrose  (chloroplast)
   Genes: Potri.006G199800 or Potri.008G013300 or Potri.016G066100
   Note: Evidence and GPR from Uniprot or BRENDA

26. trehalose-6-phosphate phosphohydrolase, EC 3.1.3.12
   H2O, water + alpha,alpha'-Trehalose 6-phosphate → Orthophosphate + 2 H+, proton + alpha,alpha-Trehalose  (chloroplast)
   Genes: A0AAN7RLJ0
   Note: Imported from aragem model, gpr from Uniprot

Genes: GBSS1, PGI1, PGM, PGM3, PGM2, UGP3, APS2, APL2, APL4, APL3, APL1, ADG1, SS3, SS2, SS4, SS1, AMY3, BAM6, BAM1, BAM2, BAM5, CT-BMY, BMY3, DPE2, DPE1, PHS2, NUDX14, AT1G66430, A0AAN7RLJ0, SUS2, Potri.006G199800, Potri.008G013300, Potri.016G066100, Potri.018G124700, Potri.018G025100, Potri.006G064300, Potri.017G057800, Potri.013G095500, Potri.001G317600

Subsystem: Starch and sucrose metabolism